Andres (Talon-Jost/SynCom): succinate to cytochrome bo oxidase electron transfer
Organism: an organism or community that the file does not name
6 reactions and 3 genes.

reaction | equation | compartment | EC | gene rule | PMID
fumarate reductase | Fumarate + Menaquinol 8 -> Succinate + Menaquinone 8 | cytosol | 1.3.5.1 | gnl_DSMZ_unitig_0_quiver_consensus_1882516_1882881 or gnl_DSMZ_unitig_0_quiver_consensus_1882894_1884657 or gnl_DSMZ_unitig_0_quiver_consensus_1884676_1885365 | -
fumarate reductase complex (i.e. FRD, involved in anaerobic respiration, repressed in aerobic respiration) | Succinate + Ubiquinone-8 -> Fumarate + Ubiquinol-8 | cytosol | 1.3.5.1 | gnl_DSMZ_unitig_0_quiver_consensus_1882516_1882881 or gnl_DSMZ_unitig_0_quiver_consensus_1882894_1884657 or gnl_DSMZ_unitig_0_quiver_consensus_1884676_1885365 | -
fumarate reductase | Fumarate + 2-Demethylmenaquinol 8 -> Succinate + 2-Demethylmenaquinone 8 | cytosol | 1.3.5.1 | gnl_DSMZ_unitig_0_quiver_consensus_1882516_1882881 or gnl_DSMZ_unitig_0_quiver_consensus_1882894_1884657 or gnl_DSMZ_unitig_0_quiver_consensus_1884676_1885365 | -
Succinic dehydrogenase | Succinate + Ubiquinone-6 -> Fumarate + Ubiquinol-6 | cytosol | 1.3.5.1 | gnl_DSMZ_unitig_0_quiver_consensus_1882516_1882881 or gnl_DSMZ_unitig_0_quiver_consensus_1882894_1884657 or gnl_DSMZ_unitig_0_quiver_consensus_1884676_1885365 | -
succinate dehydrogenase (menaquinol 7:0 proton) | Fumarate [cytosol] + mql7 [extracellular space] <-> Succinate [cytosol] + Menaquinone 7 [extracellular space] | several | 1.3.5.1 | gnl_DSMZ_unitig_0_quiver_consensus_1882516_1882881 or gnl_DSMZ_unitig_0_quiver_consensus_1882894_1884657 or gnl_DSMZ_unitig_0_quiver_consensus_1884676_1885365 | -
succinate dehydrogenase (methylmenaquinol 7: 0proton) | Fumarate [cytosol] + methymenaquinol 7 [extracellular space] -> Succinate [cytosol] + methylmenaquinone 7 [extracellular space] | several | 1.3.5.1 | gnl_DSMZ_unitig_0_quiver_consensus_1882516_1882881 or gnl_DSMZ_unitig_0_quiver_consensus_1882894_1884657 or gnl_DSMZ_unitig_0_quiver_consensus_1884676_1885365 | -

Genes: gnl_DSMZ_unitig_0_quiver_consensus_1882516_1882881, gnl_DSMZ_unitig_0_quiver_consensus_1882894_1884657, gnl_DSMZ_unitig_0_quiver_consensus_1884676_1885365